Vancomycin resistance - Leptolyngbya sp. BL0902
KEGG pathway lepb01502
Organism: Leptolyngbya sp. BL0902 (Prokaryotes > Bacteria > Cyanobacteriota > Leptolyngbya)
Genes are placed on KEGG's reference pathway by orthology. The organism may not use every step.
Only part of this genome's gene assignments is listed here.
Class: Human Diseases > Drug resistance: antimicrobial

Vancomycin (VCM) is a glycopeptide antibiotic agent that inhibits the synthesis of peptidolgycan in the production of bacterial cell walls. It is active in most Gram-positive bacteria and acts by binding to the D-Ala-D-Ala C-terminus of pentapeptide, thus blocking the addition of subunits to the peptidoglycan backbone. The resistance to VCM was first described among enterococci in the late 1980s in Europe. Subsequently, vancomycin-resistant enteococci (VRE) have been observed in many countries. The genes encoding resistance are carried on plasmids that can tranfer themselves from cell to cell and on tranponsons that can jump from plamids to the chromosome. Up to now, at least six resistance operon types are characterized, namely VanA, VanB, VanC, VanD, VanE and VanG. The VanA and VanB operons are detected on plasmids or in the chromosome, whereas the rest are found in the chromosome. In addition, Streptomyces, which is non-pathogenic, non-glycopeptide-producing actinomycete, also shows high-level resistance to VCM. In Streptomyces, novel genes (vanK and vanJ) are characterized with no counterparts found in the resistance clusters of pathogenic bacteria. The expression of vancomycin resistance pathway is induced by the VanS-VanR two component system, and D-Ala-D-Lac or D-Ala-D-Ser dipsipeptides are formed in place of D-Ala-D-Ala dipeptide. Thus, VCM cannot bind to pentadepsipeptide[D-Lac] or pentadepsipeptide[D-Ser]. The D-Ala-D-Lac variation shows high levels of resistance to VCM, especially in VanA type, wheras the D-Ala-D-Ser variation shows low levels of resistance. The modified pepidoglycan can interact with cross-linking enzymes (PBPs), thus cell wall is successfully formed.

[Genes]
* GFS31_22350: D-alanine--D-alanine ligase [K01921; EC 6.3.2.4]
* GFS31_05040: D-alanyl-D-alanine carboxypeptidase [K07260; EC 3.4.17.14]
